One subsystem of AGORA2 Staphylococcus aureus subsp aureus 21345, a genome-scale metabolic model of Staphylococcus aureus subsp aureus 21345, version 2.01: 13 reactions and 16 genes.

1. N-Acetylneuraminate lyase, EC 4.1.3.3
   N-acetylneuraminate => N-acetyl-D-mannosamine + Pyruvate  (cytosol)
   Genes: SA21345_RS06575
   Rhea 23299; KEGG R01811; MetaNetX MNXR95296

2. N-Acetyl-D-Mannosamine Kinase, EC 2.7.1.60
   N-acetyl-D-mannosamine + ATP => N-acetyl-D-mannosamine 6-phosphate(2-) + ADP + proton  (cytosol)
   Genes: SA21345_RS06580
   Rhea 25256; KEGG R02705; MetaNetX MNXR95805

3. N-acetylmannosamine 6-phosphate epimerase, EC 5.1.3.9
   N-acetyl-D-mannosamine 6-phosphate(2-) <=> N-acetyl-D-glucosamine 6-phosphate(2-)  (cytosol)
   Genes: SA21345_RS06590
   MetaNetX MNXR81674

4. N-Acetylglucosamine-6-Phosphate Deacetylase, EC 3.5.1.25
   N-acetyl-D-glucosamine 6-phosphate(2-) + Water => Acetate + D-Glucosamine 6-phosphate  (cytosol)
   Genes: SA21345_RS08870
   Rhea 22939; KEGG R02059; MetaNetX MNXR95528

5. Glucosamine-6-Phosphate Deaminase, EC 3.5.99.6
   D-Glucosamine 6-phosphate + Water => D-Fructose 6-phosphate + Ammonium  (cytosol)
   Genes: SA21345_RS12370
   Rhea 12175; KEGG R00765; MetaNetX MNXR99905

6. Glutamine-Fructose-6-Phosphate Transaminase, EC 2.6.1.16
   D-Fructose 6-phosphate + L-glutamine => D-Glucosamine 6-phosphate + L-glutamate  (cytosol)
   Genes: 904774.3.2079.peg
   MetaNetX MNXR100107

7. UDP-N-acetyl-D-glucosamine 2-epimerase (Hydrolysis), EC 3.2.1.183, 5.1.3.14, 5.1.3.7
   Water + UDP-N-acetyl-alpha-D-glucosamine(2-) <=> N-acetyl-D-mannosamine + proton + UDP  (cytosol)
   Genes: SA21345_RS11385 or SA21345_RS14155 or SA21345_RS14110
   KEGG R00414; MetaNetX MNXR105025

8. UDP-N-Acetylglucosamine Diphosphorylase, EC 2.7.7.23
   N-Acetyl-D-glucosamine 1-phosphate + proton + UTP => Diphosphate + UDP-N-acetyl-alpha-D-glucosamine(2-)  (cytosol)
   Genes: 904774.3.406_5_4.peg
   MetaNetX MNXR105033

9. UDP-N-acetylglucosamine 2-epimerase, EC 5.1.3.14
   UDP-N-acetyl-alpha-D-glucosamine(2-) <=> UDP-N-acetyl-D-mannosamine  (cytosol)
   Genes: SA21345_RS14155 or SA21345_RS11385 or SA21345_RS14110
   MetaNetX MNXR55976

10. beta-1,4-N-acetylmannosaminyltransferase, EC 2.4.1.187
   UDP-N-acetyl-D-mannosamine + Undecaprenyl diphospho N-acetyl-glucosamine <=> N-Acetyl-beta-D-mannosaminyl-1,4-N-acetyl-D- glucosaminyldiphosphoundecaprenol + proton + UDP  (cytosol)
   Genes: SA21345_RS13005
   MetaNetX MNXR71097

11. UDP-N-acetyl-D-mannosamine oxidoreductase, EC 1.1.1.336
   Water + 2 Nicotinamide adenine dinucleotide + UDP-N-acetyl-D-mannosamine => 3 proton + 2 Nicotinamide adenine dinucleotide - reduced + UDP-N-acetyl-D-mannosaminouronate  (cytosol)
   Genes: SA21345_RS14150
   MetaNetX MNXR55975

12. UDP-N-Acetylglucosamine 4-Epimerase, EC 5.1.3.7
   UDP-N-acetyl-alpha-D-glucosamine(2-) <=> UDP-N-acetyl-D-galactosamine(2-)  (cytosol)
   Genes: SA21345_RS13970 or SA21345_RS14145
   MetaNetX MNXR55978

13. UDP-N-acetylglucosamine 1-carboxyvinyltransferase (EC 2.5.1.7)
   Phosphoenolpyruvate + UDP-N-acetyl-alpha-D-glucosamine(2-) <=> hydrogenphosphate + UDP-N-acetyl-3-O-(1-carboxyvinyl)-D-glucosamine  (cytosol)
   Genes: SA21345_RS11315 or SA21345_RS05520
   MetaNetX MNXR55980

Genes: SA21345_RS06575, SA21345_RS08870, SA21345_RS06590, SA21345_RS06580, SA21345_RS12370, 904774.3.2079.peg, SA21345_RS13005, SA21345_RS14150, SA21345_RS14155, SA21345_RS11385, SA21345_RS14110, SA21345_RS13970, SA21345_RS14145, SA21345_RS11315, SA21345_RS05520, 904774.3.406_5_4.peg

Subsystem: Aminosugar metabolism